Glycolysis / Gluconeogenesis in Mycoplasma gallisepticum CA06_2006.052-5-2P
Subsystem of Path2Models BMID000000142576, a genome-scale metabolic model of Mycoplasma gallisepticum CA06_2006.052-5-2P. It holds 23 reactions and 16 genes.
The model assigns no subsystems; reactions are grouped by the KEGG pathway of their KEGG reaction, so a group may be only a fragment of its pathway. Arrows are two-way because the pipeline did not curate directions.

reaction | equation | compartment | EC | gene rule | PMID
D-fructose-1,6-bisphosphate D-glyceraldehyde-3-phosphate-lyase (glycerone-phosphate-forming) | D-fructofuranose 1,6-bisphosphate(4-) <=> D-glyceraldehyde 3-phosphate + glycerone phosphate | intracellular | 4.1.2.13 | HFMG06CAA_5157 | -
D-glyceraldehyde-3-phosphate:NAD+ oxidoreductase (phosphorylating) | H(+) + NADH(2-) + 3-phosphonato-D-glyceroyl phosphate(4-) <=> D-glyceraldehyde 3-phosphate + NAD(+) + phosphate | intracellular | 1.2.1.12, 1.2.1.13, 1.2.1.59 | HFMG06CAA_2308 or HFMG06CAA_4437 | -
D-glyceraldehyde-3-phosphate aldose-ketose-isomerase | glycerone phosphate <=> D-glyceraldehyde 3-phosphate | intracellular | 5.3.1.1 | HFMG06CAA_4558 | -
D-glyceraldehyde-3-phosphate:NADP+ oxidoreductase (phosphorylating) | H(+) + 3-phosphonato-D-glyceroyl phosphate(4-) + NADPH <=> NADP(+) + D-glyceraldehyde 3-phosphate + phosphate | intracellular | 1.2.1.13, 1.2.1.59 | HFMG06CAA_2308 or HFMG06CAA_4437 | -
(S)-Lactate:NAD+ oxidoreductase | H(+) + NADH(2-) + pyruvate <=> (S)-lactate + NAD(+) | intracellular | 1.1.1.27 | HFMG06CAA_0472 | -
enzyme N6-(dihydrolipoyl)lysine:NAD+ oxidoreductase | H(+) + NADH(2-) + Enzyme N6-(lipoyl)lysine <=> dihydrolipoylprotein + NAD(+) | intracellular | 1.8.1.4 | HFMG06CAA_3727 or HFMG06CAA_3731 or HFMG06CAA_3737 or HFMG06CAA_3743 | -
acetyl-CoA:enzyme N6-(dihydrolipoyl)lysine S-acetyltransferase | dihydrolipoylprotein + acetyl-CoA(4-) <=> CoA + [Dihydrolipoyllysine-residue acetyltransferase] S-acetyldihydrolipoyllysine | intracellular | 2.3.1.12 | HFMG06CAA_3731 or HFMG06CAA_3727 or HFMG06CAA_3737 or HFMG06CAA_3743 | -
R03270 | H(+) + [Dihydrolipoyllysine-residue acetyltransferase] S-acetyldihydrolipoyllysine + Thiamine diphosphate <=> 2-Hydroxyethyl-ThPP + Enzyme N6-(lipoyl)lysine | intracellular | 1.2.4.1 | HFMG06CAA_3737 or HFMG06CAA_3743 or HFMG06CAA_3727 or HFMG06CAA_3731 | -
pyruvate:thiamin diphosphate acetaldehydetransferase (decarboxylating) | H(+) + H(+) + pyruvate + Thiamine diphosphate <=> CO(2) + 2-Hydroxyethyl-ThPP | intracellular | 1.2.4.1, 2.2.1.6, 4.1.1.1 | HFMG06CAA_3737 or HFMG06CAA_3743 or HFMG06CAA_3727 or HFMG06CAA_3731 | -
pyruvate:ferredoxin 2-oxidoreductase (CoA-acetylating) | H(+) + CO(2) + reduced ferredoxin + acetyl-CoA(4-) <=> CoA + oxidized ferredoxin + pyruvate | intracellular | 1.2.7.-, 1.2.7.1 | HFMG06CAA_3727 or HFMG06CAA_3731 or HFMG06CAA_3737 or HFMG06CAA_3743 | -
ATP:pyruvate 2-O-phosphotransferase | pyruvate + ATP <=> H(+) + ADP + phosphoenolpyruvate | intracellular | 2.7.1.40 | HFMG06CAA_3711 | -
2-phospho-D-glycerate hydro-lyase (phosphoenolpyruvate-forming) | H2O + phosphoenolpyruvate <=> 2-phospho-D-glycerate | intracellular | 4.2.1.11 | HFMG06CAA_3940 | -
2-Phospho-D-glycerate 2,3-phosphomutase | 3-phospho-D-glycerate <=> 2-phospho-D-glycerate | intracellular | 5.4.2.1, 5.4.2.4 | HFMG06CAA_4552 | -
ATP:D-fructose-6-phosphate 1-phosphotransferase | H(+) + D-fructofuranose 1,6-bisphosphate(4-) + ADP <=> ATP + beta-D-fructofuranose 6-phosphate(2-) | intracellular | 2.7.1.11 | HFMG06CAA_3714 | -
alpha-D-Glucose 6-phosphate ketol-isomerase | beta-D-fructofuranose 6-phosphate(2-) <=> alpha-D-glucose 6-phosphate(2-) | intracellular | 5.3.1.9 | HFMG06CAA_5006 | -
Protein-N(pai)-phosphohistidine:sugar N(pai)-phosphotransferase | 2 H(+) + alpha-D-glucose 6-phosphate(2-) + Protein histidine <=> D-glucopyranose + Protein N(pi)-phospho-L-histidine | intracellular | 2.7.1.69 | HFMG06CAA_0994 | -
Protein-N(pai)-phosphohistidine:sugar N(pai)-phosphotransferase | 2 H(+) + arbutin 6-phosphate + Protein histidine <=> hydroquinone O-beta-D-glucopyranoside + Protein N(pi)-phospho-L-histidine | intracellular | 2.7.1.69 | HFMG06CAA_0994 | -
Protein-N(pai)-phosphohistidine:sugar N(pai)-phosphotransferase | 2 H(+) + salicin-6-phosphate + Protein histidine <=> salicin + Protein N(pi)-phospho-L-histidine | intracellular | 2.7.1.69 | HFMG06CAA_0994 | -
alpha-D-Glucose 6-phosphate ketol-isomerase | alpha-D-glucose 6-phosphate(2-) <=> beta-D-glucose 6-phosphate(2-) | intracellular | 5.1.3.15, 5.3.1.9 | HFMG06CAA_5006 | -
D-glucose-6-phosphate aldose-ketose-isomerase | beta-D-fructofuranose 6-phosphate(2-) <=> beta-D-glucose 6-phosphate(2-) | intracellular | 5.3.1.9 | HFMG06CAA_5006 | -
D-Fructose-1,6-bisphosphate 1-phosphohydrolase | H2O + D-fructofuranose 1,6-bisphosphate(4-) <=> beta-D-fructofuranose 6-phosphate(2-) + phosphate | intracellular | 3.1.3.11 | HFMG06CAA_3714 | -
ADP:D-fructose-6-phosphate 1-phosphotransferase | H(+) + AMP + D-fructofuranose 1,6-bisphosphate(4-) <=> ADP + beta-D-fructofuranose 6-phosphate(2-) | intracellular | 2.7.1.146 | HFMG06CAA_3714 | -
ATP:3-phospho-D-glycerate 1-phosphotransferase | 3-phosphonato-D-glyceroyl phosphate(4-) + ADP <=> 3-phospho-D-glycerate + ATP | intracellular | 2.7.2.3 | HFMG06CAA_2314 | -